SRR9220450.asm1 (Gibbons-Lab/2021_microbiome_course_data): Central Metabolism
Organism: an organism or community that the file does not name
7 reactions and 12 genes.
The model file names no subsystems; reactions are grouped by the subsystem or pathway that their identifiers have in BiGG, VMH, KEGG or MetaCyc, so a group may be only a fragment of its pathway.

- 3-Hydroxypropanal + H+ + NADH <=> 1,3-Propanediol + NAD+ in the cytosol. 1,3-propanediol dehydrogenase (EC 1.1.1.202), encoded by k141_30_95. Rhea 23188, 23189; KEGG R03119; MetaNetX MNXR94691.
- FAD + Glycerol 3-phosphate <=> Dihydroxyacetone phosphate + FADH2 in the cytosol. Glycerol-3-phosphate dehydrogenase (FAD) (EC 1.1.5.3, 1.1.99.5), encoded by k141_26_113. Rhea 31283, 31284; KEGG R00848; MetaNetX MNXR99875.
- Butanoyl-CoA <=> Isobutyryl-CoA in the cytosol. Isobutyryl-CoA mutase (EC 5.4.99.13), encoded by k141_118_237. Rhea 13141, 13142; KEGG R01181; MetaNetX MNXR100777.
- Myo-Inositol + NAD+ => 2-Inosose + H+ + NADH in the cytosol. Inositol 2-dehydrogenase (EC 1.1.1.18), encoded by k141_60_346. Rhea 16949, 16950; KEGG R01183; MetaNetX MNXR100842.
- Acetoacetate + Succinyl-CoA <=> Acetoacetyl-CoA + Succinate in the cytosol. 3-oxoacid CoA-transferase (Succinyl-CoA: acetoacetate) (EC 2.8.3.5), encoded by k141_118_234 or k141_96_30 or (k141_96_30 and k141_96_31). Rhea 25480, 25481; KEGG R00410; MetaNetX MNXR102148.
- 2 H+ [periplasm] + Menaquinone 8 [cytosol] + Succinate [cytosol] => Fumarate [cytosol] + 2 H+ [cytosol] + Menaquinol 8 [cytosol]. Fumarate reductase / succinate dehydrogenase (irreversible) (periplasmic, membrane potential dissipating), encoded by k141_41_121. MetaNetX MNXR99638.
- ATP + Phosphate + Pyruvate => AMP + H+ + Phosphoenolpyruvate + Diphosphate in the cytosol. Pyruvate,phosphate dikinase. (EC 2.7.9.1), encoded by k141_118_342 or k141_124_119 or k141_124_142 or k141_60_267. Rhea 10756, 10757; KEGG R00206; MetaNetX MNXR103107.